1160721.0 (lanl/friendlyNets): Ubiquinone and other terpenoid-quinone biosynthesis
Organism: Ruminococcus bicirculans (ex Wegman et al. 2014)
12 reactions and 3 genes.
The model file names no subsystems; reactions are grouped by the subsystem or pathway that their identifiers have in BiGG, VMH, KEGG or MetaCyc, so a group may be only a fragment of its pathway.

1. L-Tyrosine:2-oxoglutarate aminotransferase (rxn00527_c0), EC 2.6.1.1, 2.6.1.5, 2.6.1.57
   2-Oxoglutarate + L-Tyrosine <-> L-Glutamate + p-hydroxyphenylpyruvate  (cytosol)
   Genes: CCO03764.1 or CCO06023.1 or CCO05869.1

2. chorismate pyruvate-lyase (4-hydroxybenzoate-forming) (rxn00966_c0), EC 4.1.3.40
   Chorismate -> 4-Hydroxybenzoate + Pyruvate  (cytosol)

3. all-trans-octaprenyl-diphosphate:4-hydroxybenzoate 3-octaprenyltransferase (rxn03893_c0), EC 2.5.1.-, 2.5.1.39
   4-Hydroxybenzoate + Farnesylfarnesylgeraniol -> 3-Octaprenyl-4-hydroxybenzoate + PPi + H+  (cytosol)

4. Chorismate hydroxymutase (rxn01258_c0), EC 5.4.4.2, 5.4.99.6
   Chorismate -> Isochorismate  (cytosol)

5. 2-succinyl-5-enolpyruvyl-6-hydroxy-3-cyclohexene-1-carboxylate synthase (rxn11702_c0), EC 2.2.1.9
   Isochorismate + 2-Oxoglutarate + H+ -> CO2 + 2-Succinyl-5-enolpyruvyl-6-hydroxy-3-cyclohexene-1-carboxylate  (cytosol)

6. 2-succinyl-6-hydroxy-2,4-cyclohexadiene-1-carboxylate synthase (rxn11703_c0), EC 4.2.99.20
   2-Succinyl-5-enolpyruvyl-6-hydroxy-3-cyclohexene-1-carboxylate -> SHCHC + Pyruvate  (cytosol)

7. (1R,6R)-6-hydroxy-2-succinylcyclohexa-2,4-diene-1-carboxylate hydrolyase (2-succinylbenzoate-forming) (rxn02832_c0), EC 4.2.1.113
   SHCHC -> H2O + Succinylbenzoate  (cytosol)

8. O-Succinylbenzoate:CoA ligase (AMP-forming) (rxn02831_c0), EC 6.2.1.26
   Succinylbenzoate + ATP + CoA -> PPi + AMP + H+ + Succinylbenzoyl-CoA  (cytosol)

9. rxn03396 (rxn03396_c0), EC 1.14.13.-
   2-Octaprenyl-6-methoxyphenol + NADPH + O2 -> H2O + NADP + H+ + 2-Octaprenyl-6-methoxy-1,4-benzoquinone  (cytosol)

10. rxn03397_c0, EC 2.1.1.201
   2-Octaprenyl-6-methoxy-1,4-benzoquinone + S-Adenosyl-L-methionine -> 2-Octaprenyl-3-methyl-6-methoxy-1,4-benzoquinone + S-Adenosyl-homocysteine + H+  (cytosol)

11. 2-Octaprenyl-3-methyl-6-methoxy-1,4-benzoquinone ,NADPH2:oxygen oxidoreductase (rxn04139_c0), EC 1.14.13.-
   NADPH + O2 + H+ + 2-Octaprenyl-3-methyl-6-methoxy-1,4-benzoquinone -> H2O + NADP + 2-Octaprenyl-3-methyl-5-hydroxy-6-methoxy-1,4-benzoquinone  (cytosol)

12. 3-demethylubiquinone-9 3-o-methyltransferase (rxn11946_c0), EC 2.1.1.64
   2-Octaprenyl-3-methyl-5-hydroxy-6-methoxy-1,4-benzoquinone + S-Adenosyl-L-methionine -> S-Adenosyl-homocysteine + H+ + Ubiquinone-8  (cytosol)